Cardiolipin Biosynthesis CL(i-15:0/a-17:0/i-17:0/i-22:0) (PW374905)

Organism: Homo sapiens
Category: Metabolic

Reactions among these elements:
1. Dihydroxyacetone phosphate + NADH => Glycerol 3-phosphate + NAD; enzyme: Glycerol-3-phosphate dehydrogenase [NAD(+)], cytoplasmic (GPD1)
2. Isopentadecanoyl-CoA + Glycerol 3-phosphate => Coenzyme A + LysoPA(i-15:0/0:0); enzyme: Glycerol-3-phosphate acyltransferase

Proteins:
Glycerol-3-phosphate dehydrogenase [NAD(+)], cytoplasmic (GPD1, P21695); 1-Acyl-sn-glycerol-3-phosphate acyltransferase epsilon (AGPAT5, Q9NUQ2); Phosphatidate cytidylyltransferase 2 (CDS2, O95674); CDP-diacylglycerol--glycerol-3-phosphate 3-phosphatidyltransferase, mitochondrial (PGS1, Q32NB8); Phosphatidylglycerophosphatase and protein-tyrosine phosphatase 1 (PTPMT1, Q8WUK0); Cardiolipin synthase (CRLS1, Q9UJA2); Glycerol-3-phosphate acyltransferase

Genes in the diagram:
GPAM

Metabolites:
Anteisoheptadecanoyl-CoA; CDP-DG(i-15:0/a-17:0); CDP-DG(i-17:0/i-22:0); Coenzyme A; Cytidine monophosphate; Cytidine triphosphate; Dihydroxyacetone phosphate; Glycerol 3-phosphate; Hydrogen Ion; Isopentadecanoyl-CoA; LysoPA(i-15:0/0:0); NAD; NADH; PG(16:0/16:0); Phosphate; Pyrophosphate; Water

Description:
Cardiolipin (CL) is an important component of the inner mitochondrial membrane where it constitutes about 20% of the total lipid composition. It is essential for the optimal function of numerous enzymes that are involved in mitochondrial energy metabolism (Wikipedia). Cardiolipin biosynthesis occurs mainly in the mitochondria, but there also exists an alternative synthesis route for CDP-diacylglycerol that takes place in the endoplasmic reticulum. This second route may supplement this pathway. All membrane-localized enzymes are coloured dark green in the image. First, dihydroxyacetone phosphate (or glycerone phosphate) from glycolysis is used by the cytosolic enzyme glycerol-3-phosphate dehydrogenase [NAD(+)] to synthesize sn-glycerol 3-phosphate. Second, the mitochondrial outer membrane enzyme glycerol-3-phosphate acyltransferase esterifies an acyl-group to the sn-1 position of sn-glycerol 3-phosphate to form 1-acyl-sn-glycerol 3-phosphate (lysophosphatidic acid or LPA). Third, the enzyme 1-acyl-sn-glycerol-3-phosphate acyltransferase converts LPA into phosphatidic acid (PA or 1,2-diacyl-sn-glycerol 3-phosphate) by esterifying an acyl-group to the sn-2 position of the glycerol backbone. PA is then transferred to the inner mitochondrial membrane to continue cardiolipin synthesis. Fourth, magnesium-dependent phosphatidate cytidylyltransferase catalyzes the conversion of PA into CDP-diacylglycerol. Fifth, CDP-diacylglycerol--glycerol-3-phosphate 3-phosphatidyltransferase synthesizes phosphatidylglycerophosphate (PGP). Sixth, phosphatidylglycerophosphatase and protein-tyrosine phosphatase dephosphorylates PGP to form phosphatidylglycerol (PG). Last, cardiolipin synthase catalyzes the synthesis of cardiolipin by transferring a phosphatidyl group from a second CDP-diacylglycerol to PG. It requires a divalent metal cation cofactor.

References:
PMID 16678169, PMID 21173190, PMID 22409430, PMID 18238778